Purine catabolism in Weissella cibaria KACC 11862
Subsystem of AGORA 1.03 Weissella cibaria KACC 11862, a genome-scale metabolic model of Weissella cibaria KACC 11862. It holds 3 reactions and 10 genes.

1. 5aizc decarboxylase (5AIZCDC)
   5-amino-1-(5-phospho-D-ribosyl)imidazole-4-carboxylate + H+ → 5-amino-1-(5-phospho-D-ribosyl)imidazole + CO2  (cytosol)
   Genes: ((g.28337.CDS.1348 or g.28337.CDS.1123) and g.28337.CDS.1764) or (g.28337.CDS.1123 or g.28337.CDS.1348) or g.28337.CDS.1764

2. adenosine hydrolase (ADNUC), EC 3.2.2.1, 3.2.2.7, 3.2.2.8
   Adenosine + H2O → Adenine + D-ribose  (cytosol)
   Genes: g.28337.CDS.460 or g.28337.CDS.1590 or g.28337.CDS.210 or g.28337.CDS.1987

3. xanthine phosphoribosyltransferase (XPPT), EC 2.4.2.22, 2.4.2.8
   5-Phospho-alpha-D-ribose 1-diphosphate + Xanthine → Diphosphate + Xanthosine 5-phosphate  (cytosol)
   Genes: (g.28337.CDS.685 or g.28337.CDS.1736) or g.28337.CDS.2060